Histidine metabolism in Achromobacter xylosoxidans
Subsystem of Achromobacter xylosoxidans GCA_001299155.1 (cristalzucsd/Achromobacter_xylosoxidans), a genome-scale metabolic model of Achromobacter xylosoxidans. It holds 14 reactions and 18 genes.
The model file names no subsystems; reactions are grouped by the subsystem or pathway that their identifiers have in BiGG, VMH, KEGG or MetaCyc, so a group may be only a fragment of its pathway.

1. Phosphoribosylpyrophosphate synthetase, EC 2.7.6.1
   Alpha-D-Ribose 5-phosphate + ATP <-> H+ + 5-Phospho-alpha-D-ribose 1-diphosphate + AMP  (cytoplasm)
   Genes: G_CUI37316__46__1

2. ATP phosphoribosyltransferase, EC 2.4.2.17
   ATP + 5-Phospho-alpha-D-ribose 1-diphosphate -> 1-(5-Phosphoribosyl)-ATP + Diphosphate  (cytoplasm)
   Genes: G_CUI29679__46__1 and G_CUJ58581__46__1

3. Phosphoribosyl-ATP pyrophosphatase, EC 3.6.1.31
   1-(5-Phosphoribosyl)-ATP + H2O -> 1-(5-Phosphoribosyl)-AMP + H+ + Diphosphate  (cytoplasm)
   Genes: G_CUI29523__46__1

4. Phosphoribosyl-AMP cyclohydrolase, EC 3.5.4.19
   1-(5-Phosphoribosyl)-AMP + H2O -> 1-(5-Phosphoribosyl)-5-[(5-phosphoribosylamino)methylideneamino]imidazole-4-carboxamide  (cytoplasm)
   Genes: G_CUI29545__46__1

5. 1-(5-phosphoribosyl)-5-[(5-phosphoribosylamino)methylideneamino)imidazole-4-carboxamide isomerase, EC 5.3.1.16
   1-(5-Phosphoribosyl)-5-[(5-phosphoribosylamino)methylideneamino]imidazole-4-carboxamide <-> 5-[(5-phospho-1-deoxyribulos-1-ylamino)methylideneamino]-1-(5-phosphoribosyl)imidazole-4-carboxamide  (cytoplasm)
   Genes: G_CUI29578__46__1

6. Imidazole-glycerol-3-phosphate synthase, EC 4.1.3.-, 2.4.2.-
   L-Glutamine + 5-[(5-phospho-1-deoxyribulos-1-ylamino)methylideneamino]-1-(5-phosphoribosyl)imidazole-4-carboxamide -> H+ + 5-Amino-1-(5-Phospho-D-ribosyl)imidazole-4-carboxamide + D-erythro-1-(Imidazol-4-yl)glycerol 3-phosphate + L-Glutamate  (cytoplasm)
   Genes: G_CUI29606__46__1 and G_CUI29563__46__1

7. Imidazoleglycerol-phosphate dehydratase, EC 4.2.1.19
   D-erythro-1-(Imidazol-4-yl)glycerol 3-phosphate -> 3-(Imidazol-4-yl)-2-oxopropyl phosphate + H2O  (cytoplasm)
   Genes: G_CUI29621__46__1

8. Histidinol-phosphate transaminase, EC 2.6.1.9
   L-Glutamate + 3-(Imidazol-4-yl)-2-oxopropyl phosphate -> 2-Oxoglutarate + L-Histidinol phosphate  (cytoplasm)
   Genes: G_CUI29639__46__1 or G_CUJ58530__46__1

9. Histidinol-phosphatase, EC 3.1.3.15
   L-Histidinol phosphate + H2O -> Phosphate + L-Histidinol  (cytoplasm)
   Genes: G_CUJ59591__46__1 or G_CUI25901__46__1

10. Histidinol dehydrogenase, EC 1.1.1.23
   2 Nicotinamide adenine dinucleotide + H2O + L-Histidinol -> 3 H+ + L-Histidine + 2 Nicotinamide adenine dinucleotide - reduced  (cytoplasm)
   Genes: G_CUI29657__46__1

11. Histidase r, EC 4.3.1.3
   L-Histidine -> Ammonium + Urocanate  (cytoplasm)
   Genes: G_CUI31550__46__1

12. Urocanase, EC 4.2.1.49
   H2O + Urocanate -> 4-Imidazolone-5-propanoate  (cytoplasm)
   Genes: G_CUI31515__46__1

13. 4 Imidazolone 5 propanoate propionase
   H2O + 4-Imidazolone-5-propanoate -> N-Formimino-L-glutamate  (cytoplasm)
   Genes: G_CUI31574__46__1

14. N Formimino L glutamate formiminohydrolase
   H2O + N-Formimino-L-glutamate -> L-Glutamate + Formamide  (cytoplasm)
   Genes: G_CUI91473__46__1